One subsystem of AGORA2 Acidaminococcus sp D21, a genome-scale metabolic model of Acidaminococcus sp D21, version 2.01: 11 reactions and 15 genes.

1. 4-hydroxy-tetrahydrodipicolinate synthase
   L-Aspartate 4-semialdehyde + Pyruvate ⇌ 4-hydroxy-tetrahydrodipicolinate + H2O + H+  (cytosol)
   Genes: 563191.3.802.peg or 563191.3.899.peg

2. 4-hydroxy-tetrahydrodipicolinate reductase
   4-hydroxy-tetrahydrodipicolinate + H+ + NADH ⇌ H2O + NAD+ + 2,3,4,5-Tetrahydrodipicolinate  (cytosol)
   Genes: 563191.3.805.peg

3. L,L-diaminopimelate aminotransferase, EC 2.6.1.83
   LL-2,6-Diaminoheptanedioate + 2-Oxoglutarate ⇌ L-glutamate + H2O + H+ + 2,3,4,5-Tetrahydrodipicolinate  (cytosol)
   Genes: 563191.3.peg.698
   MetaNetX MNXR33992

4. Acetyl-L,L-diaminopimelate aminotransferase, EC 2.6.1.-
   2-Oxoglutarate + N6-Acetyl-LL-2,6-diaminoheptanedioate ⇌ N Acetyl L 2 amino 6 oxopimelate + L-glutamate  (cytosol)
   Genes: 563191.3.1925.peg or 563191.3.2096.peg or 563191.3.981.peg
   MetaNetX MNXR36038

5. N-acetyl-L,L-diaminopimelate deacetylase, EC 3.5.1.47
   H2O + N6-Acetyl-LL-2,6-diaminoheptanedioate ⇌ LL-2,6-Diaminoheptanedioate + Acetate  (cytosol)
   Genes: 563191.3.699_17.peg
   MetaNetX MNXR6536

6. diaminopimelate epimerase, EC 5.1.1.7
   LL-2,6-Diaminoheptanedioate ⇌ meso-2,6-Diaminoheptanedioate  (cytosol)
   Genes: 563191.3.1244.peg
   MetaNetX MNXR1432

7. diaminopimelate decarboxylase, EC 4.1.1.20
   meso-2,6-Diaminoheptanedioate + H+ → CO2 + L-lysine  (cytosol)
   Genes: 563191.3.peg.2074
   MetaNetX MNXR1430

8. lysine decarboxylase, EC 4.1.1.18
   H+ + L-lysine → 1,5-Diaminopentane + CO2  (cytosol)
   Genes: 563191.3.peg.1291
   MetaNetX MNXR3346

9. dihydrodipicolinate synthase, EC 4.3.3.7
   L-Aspartate 4-semialdehyde + Pyruvate → 2,3-Dihydrodipicolinate + 2 H2O + H+  (cytosol)
   Genes: 563191.3.peg.802 or 563191.3.peg.899
   MetaNetX MNXR1557

10. dihydrodipicolinate reductase (NADPH), EC 1.3.1.26
   2,3-Dihydrodipicolinate + H+ + NADPH → NADP+ + 2,3,4,5-Tetrahydrodipicolinate  (cytosol)
   Genes: 563191.3.peg.805
   MetaNetX MNXR1556

11. L-2-Amino-6-oxopimelate conversion to 2,3,4,5-Tetrahydrodipicolinate (spontaneous)
   L-2-Amino-6-oxopimelate → H2O + H+ + 2,3,4,5-Tetrahydrodipicolinate  (cytosol)
   Genes: 563191.3.698_12.peg
   MetaNetX MNXR15641

Genes: 563191.3.peg.698, 563191.3.805.peg, 563191.3.802.peg, 563191.3.899.peg, 563191.3.1925.peg, 563191.3.2096.peg, 563191.3.981.peg, 563191.3.699_17.peg, 563191.3.peg.2074, 563191.3.1244.peg, 563191.3.peg.805, 563191.3.peg.802, 563191.3.peg.899, 563191.3.698_12.peg, 563191.3.peg.1291

Subsystem: Lysine metabolism